Pasteurella_0 (cgj-tang/MAMBO_MCMC_run), a genome-scale metabolic model of an organism or community that the file does not name: subsystems with one or two reactions
The model file names no subsystems; reactions are grouped by the subsystem or pathway that their identifiers have in BiGG, VMH, KEGG or MetaCyc, so a group may be only a fragment of its pathway.

Taurine and hypotaurine metabolism
- ATP + Acetate + H+ ⇌ ADP + Acetylphosphate in the cytosol_0. ATP:acetate phosphotransferase (EC 2.7.2.1, 2.7.2.15), encoded by kb|g.2884.peg.379.
- Phosphate + Acetyl-CoA + H+ ⇌ CoA + Acetylphosphate in the cytosol_0. Acetyl-CoA:orthophosphate acetyltransferase (EC 2.3.1.8), encoded by kb|g.2884.peg.349.

Naphthalene degradation
- Succinyl-CoA + Naphthyl-2-methyl-succinic acid ⇌ Succinate + Naphthyl-2-methyl-succinyl-CoA in the cytosol_0. rxn04713 (EC 2.8.3.-), encoded by (kb|g.2884.peg.604) and (kb|g.2884.peg.995).

Lipoic acid metabolism
- ATP + H+ + Lipoate ⇌ PPi + Lipoyl-AMP in the cytosol_0. ATP:lipoate adenylyltransferase (EC 2.7.7.63), encoded by kb|g.2884.peg.1259.

Lysine degradation
- L-Lysine ⇌ L-beta-Lysine in the cytosol_0. L-Lysine 2,3-aminomutase (EC 5.4.3.2), encoded by kb|g.2884.peg.847.
- 2-Oxo-6-aminocaproate → H2O + H+ + delta1-Piperideine-2-carboxylate in the cytosol_0. 6-Amino-2-oxohexanoate cyclation, encoded by unknown gene.

Sulfur metabolism
- HCN + H2S2O3 ⇌ Sulfite + Thiocyanate in the cytosol_0. thiosulfate:cyanide sulfurtranserase (EC 2.8.1.1), encoded by kb|g.2884.peg.532.

pentose phosphate pathway (oxidative branch) I
- NADP + D-glucose-6-phosphate ⇌ NADPH + H+ + 6-phospho-D-glucono-1-5-lactone in the cytosol_0. D-Glucose-6-phosphate:NADP+ 1-oxoreductase (EC 1.1.1.363, 1.1.1.49), encoded by kb|g.2884.peg.188.

S-adenosyl-L-methionine cycle I
- S-Ribosylhomocysteine → Homocysteine + 4-5-dihydroxy-2-3-pentanedione in the cytosol_0. S-(5-deoxy-D-ribos-5-yl)-L-homocysteine homocysteine-lyase (EC 4.4.1.21), encoded by kb|g.2884.peg.498.

superoxide radicals degradation
- 2 O2- → O2 + H2O2 in the cytosol_0. Superoxide:superoxide oxidoreductase (EC 1.15.1.1), encoded by (kb|g.2884.peg.1398) or (kb|g.2884.peg.236).

Selenocompound metabolism
- H2O + ATP + Selenide ⇌ Phosphate + AMP + 2 H+ + Selenophosphate in the cytosol_0. ATP:selenide, water phosphotransferase (EC 2.7.9.3), encoded by kb|g.2884.peg.1274.

superpathway of chorismate metabolism
- H+ + 1-4-Dihydroxy-2-naphthoate + Farnesylfarnesylgeraniol → CO2 + PPi + 2-Demethylmenaquinol 8 in the cytosol_0. 1,4-dihydroxy-2-naphthoate octaprenyltransferase (EC 2.5.1.74), encoded by kb|g.2884.peg.86.

D-Alanine metabolism
- L-Alanine ⇌ D-Alanine in the cytosol_0. L-Alanine racemase (EC 5.1.1.1), encoded by kb|g.2884.peg.1304.
- ATP + 2 D-Alanine → ADP + Phosphate + H+ + Ala-Ala in the cytosol_0. D-AlanineD-Alanine ligase (ADP-forming) (EC 6.3.2.4), encoded by kb|g.2884.peg.1091.

Inositol phosphate metabolism
- H2O + Inositol 4-phosphate → Phosphate + H+ + L-Inositol in the cytosol_0. myo-Inositol 4-phosphate phosphahydrolase (EC 3.1.3.25), encoded by kb|g.2884.peg.216.
- H2O + Inositol 1-phosphate → Phosphate + H+ + L-Inositol in the cytosol_0. myo-Inositol 1-phosphate phosphahydrolase (EC 3.1.3.25), encoded by kb|g.2884.peg.216.

Phenylalanine metabolism
- NAD + CoA + Acetaldehyde ⇌ NADH + Acetyl-CoA + H+ in the cytosol_0. acetaldehyde:NAD+ oxidoreductase (CoA-acetylating) (EC 1.2.1.10), encoded by kb|g.2884.peg.775.
- 2-Oxoglutarate + L-Phenylalanine ⇌ L-Glutamate + Phenylpyruvate in the cytosol_0. L-Phenylalanine:2-oxoglutarate aminotransferase (EC 2.6.1.1, 2.6.1.5, 2.6.1.57), encoded by ((kb|g.2884.peg.877) or (kb|g.2884.peg.1560)) and (kb|g.2884.peg.1560).

Glycerolipid metabolism
- NAD + Glycerol ⇌ NADH + H+ + D-Glyceraldehyde in the cytosol_0. Glycerol:NAD+ oxidoreductase (EC 1.1.1.-, 1.1.1.1, 1.1.1.21), encoded by kb|g.2884.peg.775.
- ATP + Glycerol ⇌ ADP + Glycerol-3-phosphate in the cytosol_0. ATP:glycerol 3-phosphotransferase (EC 2.7.1.30), encoded by kb|g.2884.peg.209.

Butanoate metabolism
- ATP + CoA + H+ + Acetoacetate → PPi + AMP + Acetoacetyl-CoA in the cytosol_0. Acetoacetate:CoA ligase (AMP-forming) (EC 6.2.1.16), encoded by ((kb|g.2884.peg.1326) or (kb|g.2884.peg.988)) and unknown gene.
- Acetate + Butyryl-CoA ⇌ Acetyl-CoA + Butyrate in the cytosol_0. Butanoyl-CoA:acetate CoA-transferase (EC 2.8.3.8), encoded by (kb|g.2884.peg.604) and (kb|g.2884.peg.995).

glycerol degradation I
- Glycerol [cytosol_0] ⇌ Glycerol [extracellular_0]. glycerol transport in/out via diffusion reversible, encoded by kb|g.2884.peg.360.

Biosynthesis of siderophore group nonribosomal peptides
- H2O + Isochorismate → Pyruvate + 2,3-Dihydroxy-2,3-dihydrobenzoate in the cytosol_0. Isochorismate pyruvate-hydrolase (EC 3.3.2.1), encoded by kb|g.2884.peg.1923.

superpathway of (Kdo)2-lipid A biosynthesis
- D-Arabinose5-phosphate ⇌ D-Ribulose5-phosphate in the cytosol_0. D-Arabinose-5-phosphate ketol-isomerase (EC 5.3.1.13), encoded by kb|g.2884.peg.1757.

superpathway of phospholipid biosynthesis I (bacteria)
- Glycerol-3-phosphate + strcoa → CoA + 1-octadecanoyl-sn-glycerol 3-phosphate in the cytosol_0. stearoyl-glycerol-3-phosphate O-acyltransferase (EC 2.3.1.15), encoded by ((kb|g.2884.peg.753) and (kb|g.2884.peg.672)) or (kb|g.2884.peg.983).

Carbon fixation in photosynthetic organisms
- D-fructose-6-phosphate + Glyceraldehyde3-phosphate ⇌ D-Xylulose5-phosphate + D-Erythrose4-phosphate in the cytosol_0. D-Fructose 6-phosphate:D-glyceraldehyde-3-phosphate glycolaldehyde (EC 2.2.1.1), encoded by kb|g.2884.peg.981.
- Sedoheptulose 1,7-bisphosphate ⇌ Glycerone-phosphate + D-Erythrose4-phosphate in the cytosol_0. Sedoheptulose 1,7-bisphosphate D-glyceraldehyde-3-phosphate-lyase (EC 4.1.2.-, 4.1.2.13), encoded by kb|g.2884.peg.172.

ATP biosynthesis
- ADP [cytosol_0] + Phosphate [cytosol_0] + 4 H+ [extracellular_0] ⇌ H2O [cytosol_0] + ATP [cytosol_0] + 3 H+ [cytosol_0]. ATP synthase (four protons for one ATP) (EC 3.6.3.14, 7.1.2.2), encoded by (kb|g.2884.peg.197) and ((kb|g.2884.peg.842) or (kb|g.2884.peg.719)) and (kb|g.2884.peg.929) and unknown gene and (kb|g.2884.peg.65) and (kb|g.2884.peg.530) and (kb|g.2884.peg.678) and (kb|g.2884.peg.765) and (kb|g.2884.peg.560).

sedoheptulose bisphosphate bypass
- ATP + Sedoheptulose7-phosphate ⇌ ADP + Sedoheptulose 1,7-bisphosphate in the cytosol_0. ATP:Sedoheptulose 7-phosphate 1-phosphotransferase (EC 2.7.1.11), encoded by kb|g.2884.peg.807.

long-chain fatty acid activation
- ATP + CoA + H+ + ocdca → PPi + AMP + strcoa in the cytosol_0. fatty-acid--CoA ligase (octadecanoate) (EC 6.2.1.3), encoded by (kb|g.2884.peg.1326) or (kb|g.2884.peg.988).
- ATP + CoA + H+ + Myristic acid → PPi + AMP + Myristoyl-CoA in the cytosol_0. fatty-acid--CoA ligase (tetradecanoate) (EC 6.2.1.3), encoded by (kb|g.2884.peg.1326) or (kb|g.2884.peg.988).

glycerol-3-phosphate to cytochrome bo oxidase electron transfer
- Glycerol-3-phosphate + Ubiquinone-8 → Glycerone-phosphate + Ubiquinol-8 in the cytosol_0. glycerol-3-phosphate dehydrogenase (ubiquinone-8) (EC 1.1.5.3, 1.1.99.5), encoded by (kb|g.2884.peg.919) and (kb|g.2884.peg.939).
- Glycerol-3-phosphate + 2-Demethylmenaquinone 8 → Glycerone-phosphate + 2-Demethylmenaquinol 8 in the cytosol_0. glycerol-3-phosphate dehydrogenase (demethylmenaquinone-8) (EC 1.1.5.3, 1.1.99.5), encoded by (kb|g.2884.peg.919) and (kb|g.2884.peg.939).

Synthesis and degradation of ketone bodies
- NAD + (R)-3-Hydroxybutanoate ⇌ NADH + H+ + Acetoacetate in the cytosol_0. 3 Hydroxybutanoate NAD oxidoreductase (EC 1.1.1.30), encoded by kb|g.2884.peg.149.

Tryptophan metabolism
- H2O + L-Tryptophan → NH3 + Pyruvate + indol in the cytosol_0. L-Tryotophan indole-lyase (deaminating) (EC 4.1.99.1), encoded by kb|g.2884.peg.212.

superpathway of purine nucleotides de novo biosynthesis II
- ATP + Formate + GAR → ADP + Phosphate + H+ + N-Formyl-GAR in the cytosol_0. glycinamide ribonucleotide transformylase (EC 2.1.2.-), encoded by kb|g.2884.peg.996.

L-lysine biosynthesis I
- Pyruvate + L-Aspartate4-semialdehyde → 2 H2O + H+ + Dihydrodipicolinate in the cytosol_0. L-Aspartate-4-semialdehyde hydro-lyase (adding pyruvate and (EC 4.2.1.52), encoded by kb|g.2884.peg.227.

superpathway of histidine, purine, and pyrimidine biosynthesis
- S-Dihydroorotate + Ubiquinone-8 → Orotate + Ubiquinol-8 in the cytosol_0. dihydoorotic acid dehydrogenase (quinone8) (EC 1.3.3.1, 1.3.5.2), encoded by kb|g.2884.peg.1011.

Lipid A-core biosynthesis (E. coli K-12)
- kdo2-lipid a + ADP-L-glycero-D-manno-heptose ⇌ ADP + heptosyl-kdo2-lipidA in the cytosol_0. heptosyltransferase I (LPS core synthesis) (EC 2.4.-.-), encoded by kb|g.2884.peg.271.
- ADP-L-glycero-D-manno-heptose + heptosyl-kdo2-lipidA ⇌ ADP + heptosyl-heptosyl-kdo2-lipidA in the cytosol_0. heptosyltransferase II (LPS core synthesis) (EC 2.-.-.-), encoded by (kb|g.2884.peg.1587) or (kb|g.2884.peg.1187) or (kb|g.2884.peg.165).

Ascorbate and aldarate metabolism
- H2O + L-Ascorbate 6-phosphate → 3-keto-L-gulonate-6-phosphate in the cytosol_0. L-ascorbate 6-phosphate lactonase (EC 3.1.1.-), encoded by kb|g.2884.peg.303.

aerobic respiration I (cytochrome c)
- Succinate + Ubiquinone-8 ⇌ Fumarate + Ubiquinol-8 in the cytosol_0. succinate dehydrogenase (irreversible) (EC 1.3.5.1, 1.3.99.1), encoded by ((kb|g.2884.peg.1777) and (kb|g.2884.peg.1171)) or ((kb|g.2884.peg.1860) and unknown genes and (kb|g.2884.peg.1524) and unknown gene) or (kb|g.2884.peg.1171).

enterobacterial common antigen biosynthesis
- UDP-N-acetylglucosamine + Undecaprenylphosphate ⇌ UMP + Undecaprenyl diphospho N-acetyl-glucosamine in the cytosol_0. UDP-N-acetylglucosamine:undecaprenylphosphate N-acetylglucosamine -1-phosphate transferase (EC 2.7.8.33), encoded by kb|g.2884.peg.892.

choline-O-sulfate degradation
- H2O + Choline sulfate → Sulfate + H+ + Choline in the cytosol_0. Choline sulfate sulfohydrolase (EC 3.1.6.6), encoded by kb|g.2884.peg.420.

Fatty Acid Degradation
- 2 Acetyl-CoA ⇌ CoA + Acetoacetyl-CoA in the cytosol_0. Acetyl-CoA:acetyl-CoA C-acetyltransferase (EC 2.3.1.9), encoded by (kb|g.2884.peg.244) or (kb|g.2884.peg.244).

Carbon fixation pathways in prokaryotes
- Fumarate + FADH2 → FAD + Succinate in the cytosol_0. Succinate:(acceptor) oxidoreductase (EC 1.3.99.1), encoded by ((kb|g.2884.peg.1777) and unknown gene and (kb|g.2884.peg.1171)) or (kb|g.2884.peg.1860) or (kb|g.2884.peg.1524).

(aminomethyl)phosphonate degradation
- H2O + PPi → 2 Phosphate + 2 H+ in the cytosol_0. Pyrophosphate phosphohydrolase (EC 3.6.1.1), encoded by kb|g.2884.peg.392.

aminopropanol phosphate biosynthesis II
- H+ + L-2-Amino-acetoacetate → CO2 + Aminoacetone in the cytosol_0. L-2-amino-3-oxobutanoate decarboxylation (spontaneous), encoded by unknown gene.

Tropane, piperidine and pyridine alkaloid biosynthesis
- 2-Aminoadipate 6-semialdehyde → H2O + H+ + delta1-Piperideine-6-L-carboxylate in the cytosol_0. 2-Aminoadipate 6-semialdehyde (EC 1.4.1.18), encoded by unknown gene.

L-leucine degradation I
- NAD + CoA + 4MOP → NADH + CO2 + Isovaleryl-CoA in the cytosol_0. 4-Methyl-2-oxopentanoate:NAD+ oxidoreductase (EC 1.2.1.25), encoded by unknown gene.

L-isoleucine degradation I
- NAD + CoA + 3MOP → NADH + CO2 + 2-Methylbutyryl-CoA in the cytosol_0. (S)-3-methyl-2-oxopentanoate:NAD+ 2-oxidoreductase (EC 1.2.1.-, 1.2.1.25), encoded by unknown gene.